SRR9275409.asm1 (Gibbons-Lab/2021_microbiome_course_data), a genome-scale metabolic model of an organism or community that the file does not name: subsystems with one or two reactions
The model file names no subsystems; reactions are grouped by the subsystem or pathway that their identifiers have in BiGG, VMH, KEGG or MetaCyc, so a group may be only a fragment of its pathway.

Alternate Carbon
- H+ + L-Lactaldehyde + NADPH <=> 1,3-Propanediol + NADP+ in the cytosol. 1,3-propanediol dehydrogenase, encoded by k141_108_86.

Pantothenate and CoA biosynthesis
- 2-Dehydropantoate <=> 3-Methyl-2-oxobutanoate + Formaldehyde in the cytosol. 2-dehydropantoate formaldehyde-lyase (3-methyl-2-oxobutanoate-forming) (EC 2.1.2.11, 4.1.2.12), encoded by k141_151_130.
- Beta-Alanine + ATP + (R)-Pantoate => AMP + H+ + (R)-Pantothenate + Diphosphate in the cytosol. Pantoate---beta-alanine ligase (EC 6.3.2.1), encoded by k141_102_58.

Ubiquinone and other terpenoid-quinone biosynthesis
- 2-Oxoglutarate + H+ + Isochorismate <=> 2-Succinyl-6-hydroxy-2,4-cyclohexadiene-1-carboxylate + CO2 + Pyruvate in the cytosol. 2 succinyl 6 hydroxy 2 4 cyclohexadiene 1 carboxylate synthase (EC 2.2.1.9, 2.5.1.64, 4.1.1.71, 4.1.3.-, 4.2.99.20), encoded by k141_79_128.
- All-trans-Heptaprenyl diphosphate + Isopentenyl diphosphate => All-trans-Octaprenyl diphosphate + Diphosphate in the cytosol. R05611, no gene assigned.

Urea cycle and metabolism of amino groups
- 4-Aminobutanal + H2O + NADP+ <=> 4-Aminobutanoate + 2 H+ + NADPH in the cytosol. 4-Aminobutyraldehyde:NAD+ oxidoreductase (EC 1.2.1.3), encoded by k141_74_116.

Cofactor and Prosthetic Group Biosynthesis, Thiamine Metabolism
- 4-Hydroxy-benzyl alcohol + NAD+ <=> 4-Hydroxybenzaldehyde + H+ + NADH in the cytosol. 4 hydroxy benzyl alcohol dehydrogenase, no gene assigned.

PHB byosynthesis
- Acetoacetyl-CoA + H+ + NADPH <=> (R)-3-Hydroxybutyryl-CoA + NADP+ in the cytosol. Acetoacetyl CoA reductase (EC 1.1.1.36), encoded by k141_133_56.

Pentose and glucuronate interconversions
- Alpha-L-Arabinan (3 subunits) + 2 H2O => 3 L-Arabinose in the extracellular space. Alpha-N-arabinofuranosidase, encoded by k141_23_66.

Alternate Carbon, Butanediol Metabolism
- R Acetoin + CoA + NAD+ => Acetaldehyde + Acetyl-CoA + H+ + NADH in the cytosol. Acetoin dehydrogenase, encoded by k141_88_67.

Vitamins & Cofactor Biosynthesis
- Adenosyl cobinamide + H2O <=> Adenosyl-cobyric acid + 1-Aminopropan-2-ol in the cytosol. MNXR85327 (EC 3.5.1.90), no gene assigned.

aminophosphonate metabolism
- 2-Aminoethylphosphonate + Pyruvate => Phosphonoacetaldehyde + L-Alanine + H+ in the cytosol. 2 aminoethylphosphonate pyruvate transaminase (EC 2.6.1.37), encoded by k141_43_53.
- Phosphonoacetaldehyde + H2O => Acetaldehyde + Phosphate in the cytosol. Phosphonoacetaldehyde hydrolase (EC 3.11.1.1), encoded by k141_43_53 or k141_43_54.

Phosphonate and phosphinate metabolism
- 2-Aminoethylphosphonate + Pyruvate <=> L-Alanine + Phosphonoacetaldehyde + H+ in the cytosol. 2 aminoethylphosphonate pyruvate transaminase, encoded by k141_43_53.
- H2O + Phosphonoacetaldehyde => Acetaldehyde + Phosphate in the cytosol. Phosphonoacetaldehyde hydrolase, encoded by k141_43_54.

Thiamine metabolism
- 5-amino-1-(5-phospho-D-ribosyl)imidazole + 2 H+ => 4-Amino-5-hydroxymethyl-2-methylpyrimidine + Glycolaldehyde + Phosphate in the cytosol. 4 amino 5 hydroxymethyl 2 methylpyrimidine synthetase, encoded by k141_105_25.
- L-Cysteine + 1-deoxy-D-xylulose + Oxidized ferredoxin + L-Tyrosine => 4-Hydroxy-benzyl alcohol + 4-Methyl-5-(2-hydroxyethyl)-thiazole + CO2 + Reduced ferredoxin + H2O + 2 H+ + Ammonium + Pyruvate in the cytosol. Thiazole synthesis from xylulose, encoded by k141_105_26.

Coenzymes and prosthetic groups
- 5-amino-1-(5-phospho-D-ribosyl)imidazole + H2O => 4-Amino-5-hydroxymethyl-2-methylpyrimidine + Glycolaldehyde + 0.5 O2 + Phosphate in the cytosol. 4 amino 5 hydroxymethyl 2 methylpyrimidine synthetase, encoded by k141_105_25.
- Dethiobiotin + 2 Sulfur => Biotin + Hydrogen sulfide in the cytosol. Biotin synthase (EC 2.8.1.6), encoded by k141_151_159.

Amino acid metabolism: Cysteine and Methionine metabolism
- O Acetyl L homoserine + Hydrogen sulfide => Acetate + L-Homocysteine + H+ in the cytosol. O-aceytlhomoserine thiol lyase, encoded by k141_151_95.

Purine metabolism (De novo)
- 5-amino-1-(5-phospho-D-ribosyl)imidazole + ATP + CO2 + H2O => 5-amino-1-(5-phospho-D-ribosyl)imidazole-4-carboxylate + ADP + 2 H+ + Phosphate in the cytosol. Phosphoribosylaminoimidazole carboxylase  ATP dependent, encoded by k141_24_54.
- ATP + Glycine + 5-Phospho-beta-D-ribosylamine <=> ADP + N1-(5-Phospho-D-ribosyl)glycinamide + H+ + Phosphate in the cytosol. Phosphoribosylamine---glycine ligase (EC 6.3.4.13), encoded by k141_88_82.

IMP Biosynthesis
- 5-amino-1-(5-phospho-D-ribosyl)imidazole + CO2 <=> 5-amino-1-(5-phospho-D-ribosyl)imidazole-4-carboxylate + H+ in the cytosol. Phosphoribosylaminoimidazole carboxylase (EC 4.1.1.21), encoded by k141_24_54 or (k141_151_153 and k141_24_54).

Glycerolipid metabolism
- D-Glyceraldehyde + H+ + NADPH <=> Glycerol + NADP+ in the cytosol. Alcohol dehydrogenase  glycerol  NADP (EC 1.1.1.2, 1.1.1.21, 1.1.1.372, 1.1.1.72), encoded by k141_39_69 or k141_88_289.
- D-Glyceraldehyde + H2O + NAD+ => (R)-Glycerate + 2 H+ + NADH in the cytosol. D-Glyceraldehyde dehydrogenase (EC 1.2.1.3), encoded by k141_74_116.

1 2 Propanediol Catabolism
- H+ + NADH + Propanal <=> NAD+ + 1-Propanol in the cytosol. Alcohol dehydrogenase Propanal (EC 1.1.1.1, 1.1.1.2, 1.1.1.202, 1.1.1.21, 1.1.1.51), encoded by k141_150_6 or k141_39_69.

Tryptophan metabolism
- H2O + Indole 3 acetaldehyde + NAD+ => 2 H+ + Indole 3 acetate + NADH in the cytosol. Aldehyde dehydrogenase (indole-3-acetaldehyde, NAD) (EC 1.2.1.3), encoded by k141_142_31 or k141_74_116.
- 2-Oxoglutarate + L-Tryptophan <=> L-Glutamate + Indolepyruvate in the cytosol. Tryptophan transaminase (EC 2.6.1.27), encoded by k141_108_21 or k141_111_21.

Sulfur metabolism
- Aminoacetaldehyde + H2O + NAD+ <=> Glycine + 2 H+ + NADH in the cytosol. Aminoacetaldehyde oxidation, encoded by k141_74_116.
- Adenosine 5'-phosphosulfate + Reduced thioredoxin => AMP + 2 H+ + Sulfite + Oxidized thioredoxin in the cytosol. Adenosine 5'-phosphosulfate reductase; (EC 1.8.4.10), encoded by k141_26_88 or k141_68_118 or k141_79_29.

Phenylalanine, tyrosine and tryptophan biosynthesis
- Chorismate + Ammonium => Anthranilate + H2O + H+ + Pyruvate in the cytosol. Anthranilate synthase 2 (EC 4.1.3.27), encoded by k141_23_32 or k141_23_33 or (k141_23_32 and k141_23_33).
- L-Arogenate => CO2 + H2O + L-Phenylalanine in the cytosol. L-Arogenate hydro-lyase (EC 4.2.1.51, 4.2.1.91), encoded by k141_0_50.

beta-Alanine metabolism
- L-Carnosine + H2O => Beta-Alanine + L-Histidine in the cytosol. Nalpha-(beta-alanyl)-L-histidine hydrolase IR, encoded by k141_79_32.
- Beta-Alanine + Pyruvate <=> L-Alanine + Malonate semialdehyde in the cytosol. B alanine pyruvate aminotransferase (EC 2.6.1.18), encoded by k141_151_160.

Alanine, aspartate and glutamate metabolism
- L-Aspartate + H+ => L-Alanine + CO2 in the cytosol. Aspartate 4-decarboxylase (EC 4.1.1.12), encoded by k141_90_51.

Cell Envelope Biosynthesis, Cellulose Metabolism
- Cellobiose + H2O => 2 D-Glucose in the periplasm. Beta glucosidase  periplasmic, encoded by k141_108_17.

Alternate Carbon and Nitrogen source, Nucleotide Metabolism
- 3-Ureidoisobutyrate + H2O + 2 H+ => L-3-Amino-isobutanoate + CO2 + Ammonium in the cytosol. Beta ureidopropionase, no gene assigned.

Other Amino Acid Metabolism
- Choline + NAD+ => Betaine aldehyde + H+ + NADH in the cytosol. Choline dehydrogenase (EC 1.1.1.1), encoded by k141_39_69.

Other function
- Choline + FAD => Betaine aldehyde + FADH2 in the cytosol. Choline dehydrogenase  FAD dependent (EC 1.1.99.1), encoded by k141_39_69.

Aromatic Compounds Degradation, Phenylacetyl CoA Catabolom
- 2 Ferricytochrome c C42H52FeN8O6S2 [cytosol] + Reduced pyrroloquinoline-quinone [periplasm] => 2 Ferrocytochrome c C42H53FeN8O6S2 [cytosol] + Pyrroloquinoline-quinone [periplasm]. Cytochrome c reductase  pqq dependent, no gene assigned.

Alternate Carbon and Nitrogen source, D Amino acids Metabolism
- FAD + H2O + D-Methionine => 2-keto-4-methylthiobutyrate + FADH2 + Ammonium in the cytosol. D Amino acid dehydrogenase  D met, no gene assigned.

Alternate Carbon and Nitrogen source, Ectoine Metabolism
- L-2,4-Diaminobutanoate + 2-Oxoglutarate + H+ <=> L-Aspartate 4-semialdehyde + L-Glutamate in the cytosol. DABA aminotransferase, no gene assigned.

Pyrimidine Biosynthesis
- NADH + Orotate + H+ => (S)-Dihydroorotate + NAD+ in the cytosol. Dihydoorotic acid dehydrogenase (EC 1.3.1.14), encoded by k141_33_78.

Alternate Carbon, Ascorbate and Aldarate Metabolism
- 2,5-diketo-D-gluconate + H+ + NADPH => 2-Dehydro-D-gluconate + NADP+ in the cytosol. 2 5 diketo D gluconate reductase, no gene assigned.
- 2 5 Dioxopentanoate + H2O + NADP+ <=> 2-Oxoglutarate + 2 H+ + NADPH in the cytosol. Ketoglutarate semialdehyde dehydrogenase, no gene assigned.

Methionine Salvage
- 2,3-diketo-5-methylthio-1-phosphopentane + H2O => 1,2-Dihydroxy-5-(methylthio)pent-1-en-3-one + Phosphate in the cytosol. Enolase-phosphatase E1 (EC 3.1.3.77), no gene assigned.

Energy Metabolism
- FADH2 + Menaquinone 8 => FAD + Menaquinol 8 in the cytosol. Menaquinone:FAD oxidoreductase, encoded by k141_133_104 or (k141_133_104 and k141_133_105).

Methane metabolism
- Formate + NAD+ => CO2 + NADH in the cytosol. Formate dehydrogenase (EC 1.2.1.2), encoded by k141_33_14 or k141_74_116.

Phosphate and sulfur
- Flavin mononucleotide reduced C17H21N4O9P + Hexanesulfonate + O2 => FMN C17H19N4O9P + H2O + H+ + Hexanal + Sulfite in the cytosol. FMN dependent monooxygenase  hexanesulfonate, no gene assigned.
- Flavin mononucleotide reduced C17H21N4O9P + O2 + Taurine => Aminoacetaldehyde C2H5NO + FMN C17H19N4O9P + H2O + H+ + Sulfite in the cytosol. FMN dependent monooxygenase  taurine, no gene assigned.

Oxidoreduction of electron transfer metabolites
- Oxidized ferredoxin + Hydrogen => Reduced ferredoxin + 2 H+ in the cytosol. FNRR3, encoded by k141_133_83.
- 4.5 H+ [cytosol] + NADH [cytosol] + Ubiquinone-8 [cytosol] => 3.5 H+ [extracellular space] + NAD+ [cytosol] + Ubiquinol-8 [cytosol]. NADH dehydrogenase (ubiquinone-8 & 3.5 protons) (EC 1.6.5.3), encoded by k141_133_44.

Cholesterol metabolism
- Farnesyl diphosphate + Isopentenyl diphosphate => Geranylgeranyl diphosphate + Diphosphate in the cytosol. Farnesyltranstransferase (EC 2.5.1.29), encoded by k141_39_30 or k141_68_67 or k141_88_280.

Vitamin B12 and protoheme metabolism
- Adenosyl cobinamide + GTP <=> Adenosyl cobinamide phosphate + GDP + H+ in the cytosol. GDOCBIK, encoded by k141_106_28.

Putative Transporters
- D-Glucarate [extracellular space] + H+ [extracellular space] => D-Glucarate [cytosol] + H+ [cytosol]. D-glucarate transport via proton symport, reversible, encoded by k141_74_121.
- 4-Aminobutanoate [cytosol] + L-Glutamate [extracellular space] <=> 4-Aminobutanoate [extracellular space] + L-Glutamate [cytosol]. 4-aminobutyrate/glutamate antiport, encoded by k141_111_57.

Glucan Metabolism
- Beta-1,3/1,4-glucan (Barley, n=4, Glc beta1->3,4 Glc) + 3 H2O => 4 D-Glucose in the cytosol. Glucan hydrolysis by beta-1,4- and beta-1,3 glucosidase, encoded by k141_108_17.
- Beta-1,3/1,4-glucan (Barley, n=6, Glc beta1->3,4 Glc) + 5 H2O => 6 D-Glucose in the cytosol. Glucan hydrolysis by beta-1,4- and beta-1,3 glucosidase, encoded by k141_108_17.

Photorespiration/Glyoxylate Degredation
- Glyoxylate + H+ + NADH + Ammonium => Glycine + H2O + NAD+ in the cytosol. Gylcine dehydrogenase (deamidating), encoded by k141_46_34.

Calvin cycle/Pentose phosphate pathway
- (R)-S-Lactoylglutathione <=> Reduced glutathione + Methylglyoxal in the cytosol. Glyoxalase I; Ni-dependent (EC 4.4.1.5), no gene assigned.

Glutathione metabolism
- 2 Reduced glutathione + Hydrogen peroxide => Oxidized glutathione + 2 H2O in the extracellular space. Glutathione peroxidase (EC 1.11.1.9), encoded by k141_96_44.
- 2 Reduced glutathione + Hydrogen peroxide => Oxidized glutathione + 2 H2O in the cytosol. Glutathione peridoxase (EC 1.11.1.9), encoded by k141_147_64 or k141_96_44.

Phenylacetyl-CoA pathway
- (3S)-3-Hydroxyadipyl-CoA => Hydrogen + 3-Oxoadipyl-CoA in the cytosol. 3-hydroxyadipyl-CoA dehydrogenase, encoded by k141_79_127.

Nitrite metabolism
- 2 H+ + Hydroxylamine + NADH <=> H2O + NAD+ + Ammonium in the cytosol. Hydroxylamine reductase (EC 1.7.1.10, 1.7.99.1), encoded by k141_43_28.
- Nitrate + Reduced thioredoxin => H2O + Nitrite + Oxidized thioredoxin in the cytosol. NTRARz, encoded by k141_147_64.

Teichoic acid biosynthesis
- All trans Hexaprenyl diphosphate + Isopentenyl diphosphate => All-trans-Heptaprenyl diphosphate + Diphosphate in the cytosol. Trans-hexaprenyltranstransferase (EC 2.5.1.-), encoded by k141_39_30.

Sulfite metabolism
- Mercaptopyruvate + Sulfite => Pyruvate + Thiosulfate in the cytosol. 3-Mercaptopyruvate:Cyanide Sulfurtransferase, no gene assigned.

Citrate cycle (TCA cycle)
- Isocitrate + NAD+ <=> 2-Oxoglutarate + CO2 + NADH in the cytosol. Isocitrate dehydrogenase (NAD) (EC 1.1.1.286, 1.1.1.41), encoded by k141_68_46.

Amino acid metabolism: Valine, Leucine and Isoleucine biosynthesis
- (S)-2-Aceto-2-hydroxybutanoate => (R)-3-Hydroxy-3-methyl-2-oxopentanoate in the cytosol. Ketol-acid reductoisomerase, encoded by k141_162_96.
- (R)-3-Hydroxy-3-methyl-2-oxopentanoate + H+ + NADPH => (R)-2,3-Dihydroxy-3-methylpentanoate + NADP+ in the cytosol. Ketol-acid reductoisomerase, (R)-2,3-Dihydroxy-3-methylpentanoate forming, encoded by k141_162_96.

Fatty acid elongation
- Acetyl-CoA + 20 H+ + 7 Malonyl CoA + 14 NADPH => 7 CO2 + 8 CoA + 6 H2O + Hexadecanoate (n-C16:0) + 14 NADP+ in the cytosol. B-ketoacyl synthetase (palmitate, n-C16:0) (EC 2.3.1.41, 2.3.1.85), encoded by (k141_133_3 and k141_88_129) or (k141_111_153 and k141_133_56 and k141_88_129) or (k141_111_153 and k141_119_90 and k141_133_3 and k141_133_56 and k141_88_129).

Channel-type facilitator
- H+ [extracellular space] + Potassium [cytosol] => H+ [cytosol] + Potassium [extracellular space]. Potassium transport out via proton antiport, encoded by k141_74_79.
- Zinc [extracellular space] => Zinc [cytosol]. Cation Diffusion Facilitator (Cdf) Tcdb:2.A.4.2.3, encoded by k141_147_65 or k141_151_86 or k141_33_22 or k141_88_90.

Laminarine Metabolism
- H2O + Laminaribiose => 2 D-Glucose in the cytosol. Laminaribiase, encoded by k141_108_17.

Membrane Metabolism
- ATP + (R)-3-Hydroxybutanoate + 2 L-Lysine + 2 NADP+ + 3.5 O2 + Octanoyl-CoA (n-C8:0CoA) + Salicylate + L-Serine => ADP + Carboxymycobactin T (R=8 carbon, final carbon is carboxyl group) + CO2 + CoA + 5 H2O + 2 H+ + 2 NADPH + Phosphate in the cytosol. MCBTS3, encoded by k141_111_153.

Photosynthesis
- H+ + NADPH + 0.5 O2 => H2O + NADP+ in the cytosol. Mehler reaction (EC 1.6.3.2), encoded by k141_68_13.

Cofactor and Prosthetic Group Biosynthesis, Terpenoid backbone biosynthesis
- 2-C-methyl-D-erythritol 4-phosphate + CTP + H+ => 4-(cytidine 5'-diphospho)-2-C-methyl-D-erythritol + Diphosphate in the cytosol. 2-C-methyl-D-erythritol 4-phosphate cytidylyltransferase, encoded by k141_113_15.

Cell Wall/Membrane/Envelope Metabolism
- H2O + 1D-myo-Inositol 1-phosphate => Myo-Inositol + Phosphate in the cytosol. Myo-inositol 1-phosphatase, encoded by k141_33_94.
- Phosphoenolpyruvate + UDP-N-acetyl-D-glucosamine => Phosphate + UDP-N-acetyl-3-O-(1-carboxyvinyl)-D-glucosamine in the cytosol. UDP-N-acetylglucosamine 1-carboxyvinyltransferase, encoded by k141_101_32.

Inositol Metabolism
- CoA + Malonate semialdehyde + NAD+ => Acetyl-CoA + CO2 + NADH in the cytosol. Methylmalonate-semialdehyde dehydrogenase (malonic semialdehyde) (EC 1.2.1.18, 1.2.1.27), encoded by k141_142_31.

Cofactor biosynthesis: Folate biosynthesis
- 2 H+ + 5,10-Methylenetetrahydrofolate + NADPH => 5-Methyltetrahydrofolate + NADP+ in the cytosol. 5, 10 methylenetetrahydrofolate reductase NADPH (EC 1.5.1.20), encoded by k141_121_24 or k141_162_65.

Respiratory chain
- 3 H+ [cytosol] + Menaquinone 6 [cytosol] + NADPH [cytosol] => 2 H+ [extracellular space] + Menaquinol 6 [cytosol] + NADP+ [cytosol]. NDH 1, encoded by k141_74_77 and k141_74_79 and k141_74_83 and k141_74_84 and k141_74_85 and k141_74_86.

Other
- H+ + Ammonia <=> Ammonium in the cytosol. Ammomnium proton dissociation, spontaneous (no gene).

Biomass and maintenance functions
- ATP + H2O => ADP + H+ + Phosphate in the cytosol. Nucleoside-triphosphatase (ATP) (EC 3.6.1.15, 3.6.1.3, 3.6.1.5, 3.6.1.8, 3.6.3.1, 3.6.3.10, 3.6.3.11, 3.6.3.12, 3.6.3.14, 3.6.3.15, 3.6.3.16, 3.6.3.17, 3.6.3.18, 3.6.3.19, 3.6.3.2, 3.6.3.20, 3.6.3.21, 3.6.3.22, 3.6.3.23, 3.6.3.24, 3.6.3.25, 3.6.3.26, 3.6.3.27, 3.6.3.28, 3.6.3.29, 3.6.3.3, 3.6.3.30, 3.6.3.31, 3.6.3.32, 3.6.3.33, 3.6.3.34, 3.6.3.35, 3.6.3.36, 3.6.3.37, 3.6.3.38, 3.6.3.39, 3.6.3.4, 3.6.3.40, 3.6.3.41, 3.6.3.42, 3.6.3.43, 3.6.3.44, 3.6.3.46, 3.6.3.47, 3.6.3.48, 3.6.3.49, 3.6.3.5, 3.6.3.50, 3.6.3.51, 3.6.3.52, 3.6.3.53, 3.6.3.54, 3.6.3.6, 3.6.3.7, 3.6.3.8, 3.6.3.9, 3.6.4.1, 3.6.4.10, 3.6.4.11, 3.6.4.12, 3.6.4.13, 3.6.4.2, 3.6.4.3, 3.6.4.4, 3.6.4.5, 3.6.4.6, 3.6.4.7, 3.6.4.8, 3.6.4.9), encoded by k141_68_138 or k141_79_45.
- ATP + H2O => ADP + H+ + Phosphate in the cytosol. ATP maintenance requirement (EC 3.6.1.15, 3.6.1.3, 3.6.1.5), no gene assigned.

Porphyrin and chlorophyll metabolism
- Dihydrosirohydrochlorin + NADP+ => H+ + NADPH + Sirohydrochlorin in the cytosol. PC2DHG, encoded by k141_121_9.

Gluconeogenesis
- S-Acetyldihydrolipoamide + CoA <=> Acetyl-CoA + Dihydrolipoamide in the cytosol. Pyruvate dehydrogenase (dihydrolipoamide) reversible (EC 2.3.1.12, 2.3.1.168), no gene assigned.

Glyoxylate Biosynthesis
- L 1 Pyrroline 3 hydroxy 5 carboxylate + H2O + H+ <=> L 4 Hydroxyglutamate semialdehyde in the cytosol. PHCHGS, no gene assigned.

Inorganic polyphosphates metabolism
- 47 GDP + Polyphosphate 50 => 47 GTP + Inorganic triphosphate in the cytosol. Polyphosphate utilization  GDP dependent, encoded by k141_43_37.
- 47 ATP + Inorganic triphosphate <=> 47 ADP + Polyphosphate 50 in the cytosol. Polyphosphate kinase  PolyP synthesis, encoded by k141_43_37.

CoA Biosynthesis
- D-4'-Phosphopantothenate + ATP + L-Cysteine => N-((R)-4-Phosphopantothenoyl)-L-cysteine + AMP + H+ + Diphosphate in the cytosol. 4'-Phosphopantothenate:L-cysteine ligase (EC 6.3.2.5), encoded by k141_102_67.

Translation
- Alpha-D-Ribose 5-phosphate + Uracil => H2O + Pseudouridine 5 phosphate in the cytosol. Pseudouridylate synthase, encoded by k141_113_85.

ROS Detoxification
- 2 H+ + 2 Superoxide anion => Hydrogen peroxide + O2 in the cytosol. Superoxide dismutase (EC 1.15.1.1), encoded by k141_105_29.

Glycogen and sucrose metabolism
- D-Fructose 6-phosphate + UDPglucose => H+ + Sucrose 6-phosphate + UDP in the cytosol. Sucrose phosphate synthase (EC 2.4.1.14), encoded by k141_111_145.

FUM transport
- Fumarate [extracellular space] + Succinate [cytosol] <=> Fumarate [cytosol] + Succinate [extracellular space]. Succinate:fumarate antiporter, encoded by k141_151_171.

Thiamin Biosynthesis
- L-Cysteine + 1-deoxy-D-xylulose + L-Tyrosine => 4-Hydroxy-benzyl alcohol + 4-Methyl-5-(2-hydroxyethyl)-thiazole + CO2 + H2O + 2 H+ + Ammonium + Pyruvate in the cytosol. THZSN, encoded by k141_105_21.

Aminosugar metabolism
- H2O + UDP-N-acetyl-D-glucosamine <=> N-Acetyl-D-mannosamine + H+ + UDP in the cytosol. UDP-N-acetyl-D-glucosamine 2-epimerase (Hydrolysis) (EC 3.2.1.183, 5.1.3.14, 5.1.3.7), encoded by k141_107_20 or k141_111_86 or k141_65_49.
- UDP-N-acetyl-D-glucosamine <=> UDP-N-acetyl-D-galactosamine in the cytosol. UDP-N-acetylglucosamine 4-epimerase (EC 5.1.3.2, 5.1.3.7), encoded by k141_111_39 or k141_65_49.